1613.511 (emmamglass/ProbioticsAndWomensHealth), a genome-scale metabolic model of Limosilactobacillus fermentum: subsystems with one or two reactions
The model file names no subsystems; reactions are grouped by the subsystem or pathway that their identifiers have in BiGG, VMH, KEGG or MetaCyc, so a group may be only a fragment of its pathway.
Gene identifiers with a prefix, such as lfe:LAF_0974, appear to be sequence matches in KEGG and can belong to other species.

superpathway of seleno-compound metabolism
- Selenide + O-Acetyl-L-serine ⇌ Selenocysteine + Acetate in the cytosol. O3-Acetyl-L-serine acetate-lyase (adding hydrogen sulfide) (EC 2.5.1.47), encoded by lfe:LAF_0974 or lfe:LAF_0346 or pfla:Pflav_073950.

Chlorocyclohexane and chlorobenzene degradation
- Chloroacetic acid + H2O ⇌ Cl- + Glycolate + H+ in the cytosol. Chloroacetic acid halidohydrolase (EC 3.8.1.2, 3.8.1.3), encoded by lsl:LSL_0676.
- 4-Chlorocatechol + O2 → 5-Chloro-2-hydroxymuconic semialdehyde + H+ in the cytosol. rxn03706 (EC 1.13.11.2), encoded by mmai:sS8_2508.

Carbon fixation in photosynthetic organisms
- 6-O-phosphonato-beta-D-fructofuranose + Phosphate → Acetylphosphate + D-Erythrose4-phosphate + H2O in the cytosol. D-fructose-6-phosphate D-erythrose-4-phosphate-lyase (adding phosphate, acetyl-phosphate-forming) (EC 4.1.2.22), encoded by lfr:LC40_1112.
- D-fructose-6-phosphate + Glyceraldehyde3-phosphate ⇌ D-Xylulose5-phosphate + D-Erythrose4-phosphate in the cytosol. Transketolase, Putative (EC 2.2.1.1), encoded by apv:Apar_0129 or lor:AYI71_10000 or lfe:LAF_1721.

pyruvate fermentation to acetate and lactate I
- CoA + NAD + Pyruvate ⇌ Acetyl-CoA + NADH + CO2 in the cytosol. Pyruvate Dehydrogenase (EC 1.2.1.-, 1.2.1.M10, 1.2.4.1), encoded by lfr:LC40_0743 or lfr:LC40_0741 or lfe:LAF_1137 or lfr:LC40_0742 or dor:Desor_4331 or nag:AArcMg_1569.

Limonene and pinene degradation
- (4S,7R)-4-Isopropenyl-7-methyl-2-oxo-oxepanone + H2O → (3S)-6-Hydroxy-3-isopropenyl-heptanoate + H+ in the cytosol. 4-isopropenyl-7-methyloxepan-2-one lactonohydrolase (EC 3.1.1.83), encoded by lmoi:VV02_08280 or fsu:Fisuc_0025 or samy:DB32_005108 or lmoi:VV02_16325 or noa:BKM31_12670.

Caprolactam degradation
- 2-Oxepanone + H2O → 6-Hydroxyhexanoate + H+ in the cytosol. epsilon-Caprolactone lactonohydrolase (EC 3.1.1.-, 3.1.1.17), encoded by lmoi:VV02_08280 or fsu:Fisuc_0025 or samy:DB32_005108 or lmoi:VV02_16325 or noa:BKM31_12670.

Toluene degradation
- Phenylcarbinol + NAD ⇌ Benzaldehyde + NADH + H+ in the cytosol. Aromatic Alcohol:Nad+ Oxidoreductase (EC 1.1.1.90), encoded by lfe:LAF_0797 or lff:LBFF_1039.

beta-alanine biosynthesis II
- ATP + CoA + Propionate → Propionyl-CoA + PPi + AMP + H+ in the cytosol. Propionate--Coa Ligase (EC 6.2.1.1, 6.2.1.17), encoded by lok:Loa_02491.

Lysine degradation
- 5-Oxopentanoate + H2O + NAD ⇌ Glutarate + NADH + 2 H+ in the cytosol. glutarate-semialdehyde:NAD+ oxidoreductase (EC 1.2.1.20), encoded by lff:LBFF_0046.

Biosynthesis of ansamycins
- Aminofructose 6-phosphate + ribose-5-phosphate ⇌ Iminoerythrose 4-phosphate + Sedoheptulose7-phosphate in the cytosol. 1-deoxy-1-imino-D-erythrose 4-phosphate synthase (EC 2.2.1.1), encoded by apv:Apar_0129 or lor:AYI71_10000 or lfe:LAF_1721.

Synthesis and degradation of ketone bodies
- Acetoacetyl-CoA + H2O + Acetyl-CoA → HMG-CoA + CoA + H+ in the cytosol. Hydroxymethylglutaryl Coa Synthase, Mitochondrial (EC 2.3.3.10, 4.1.3.5), encoded by lff:LBFF_0716.
- (R)-3-Hydroxybutanoate + NAD ⇌ Acetoacetate + NADH + H+ in the cytosol. 3-Hydroxybutanoate:Nad+ Oxidoreductase, Glyoxysome (EC 1.1.1.30), encoded by rbd:ALSL_0061.

Lipoic acid metabolism
- (R)-Lipoic acid + ATP → PPi + Lipoyl-AMP in the cytosol. ATP:lipoate adenylyltransferase (EC 2.7.7.63), encoded by lff:LBFF_1253 or lfe:LAF_1710 or lfr:LC40_0546.
- Lipoyl-AMP + Apoprotein ⇌ Protein N6-(lipoyl)lysine + AMP + 2 H+ in the cytosol. rxn07585 (EC 2.7.7.63), encoded by lff:LBFF_1253 or lfe:LAF_1710 or lfr:LC40_0546.

Chloroalkane and chloroalkene degradation
- cis-3-Chloro-2-propene-1-ol + NAD ⇌ cis-3-Chloroallyl aldehyde + NADH + H+ in the cytosol. cis-3-Chloro-2-propene-1-ol:NAD+ oxidoreductase (EC 1.1.1.1), encoded by lff:LBFF_1744 or brl:BZG35_12830 or lli:uc509_1501 or lfe:LAF_0169 or lfe:LAF_1528 or lfe:LAF_0277.

Naphthalene degradation
- (2-Naphthyl)methanol + NAD ⇌ 2-Naphthaldehyde + NADH + H+ in the cytosol. Alcohol:Nad+ Oxidoreductase (EC 1.1.1.1), encoded by lff:LBFF_1744 or brl:BZG35_12830 or lli:uc509_1501 or lfe:LAF_0169 or lfe:LAF_1528 or lfe:LAF_0277.
- 1-Naphthalenemethanol + NAD ⇌ 1-Naphthaldehyde + NADH + H+ in the cytosol. 1-Hydroxymethylnaphthalene:Nad+ Oxidoreductase (EC 1.1.1.1), encoded by lff:LBFF_1744 or brl:BZG35_12830 or lli:uc509_1501 or lfe:LAF_0169 or lfe:LAF_1528 or lfe:LAF_0277.

Retinol metabolism
- Retinol + NAD ⇌ Retinal + NADH + H+ in the cytosol. Retinol Dehydrogenase (EC 1.1.1.1, 1.1.1.105), encoded by lff:LBFF_1744 or brl:BZG35_12830 or lli:uc509_1501 or lfe:LAF_0169 or lfe:LAF_1528.

Biosynthesis of unsaturated fatty acids
- 3-Oxostearoyl-CoA + NADPH + H+ ⇌ 3-Hydroxystearoyl-CoA + NADP in the cytosol. rxn07573 (EC 1.1.1.-), encoded by lfe:LAF_0313 or spoa:EQM13_17665 or halq:Hrr1229_002680 or lfa:LFA_3654.

molybdenum cofactor biosynthesis
- Molybdopterin + ATP ⇌ 5'-O-{[({[(5aR,8R,9aR)-2-amino-4-oxo-6-sulfanyl-7-sulfido-3,5,5a,8,9a,10-hexahydro-4H-pyrano[3,2-g]pteridin-8-yl]methoxy}phosphinato)oxy]phosphinato}adenosine + PPi in the cytosol. ATP:molybdopterin adenylyltransferase (EC 2.7.7.75), encoded by lfe:LAF_1064.
- Molybdate + 5'-O-{[({[(5aR,8R,9aR)-2-amino-4-oxo-6-sulfanyl-7-sulfido-3,5,5a,8,9a,10-hexahydro-4H-pyrano[3,2-g]pteridin-8-yl]methoxy}phosphinato)oxy]phosphinato}adenosine + H+ ⇌ Mo-molybdopterin + H2O + AMP in the cytosol. Adenylyl-Molybdopterin:Molybdate Molybdate Transferase (Amp-Forming) (EC 2.10.1.1), encoded by vsp:VS_1503 or aai:AARI_04680 or rul:UC8_57360 or lfe:LAF_1065 or iva:Isova_2221 or lxl:KDY119_02433.

Biotin metabolism
- BIOT + ATP → Biotinyl-5-AMP + PPi in the cytosol. Biotin:CoA ligase (AMP-forming) (EC 6.2.1.11, 6.3.4.10, 6.3.4.11), encoded by lfr:LC40_0228.
- Apo-[carboxylase] + Biotinyl-5-AMP ⇌ Holo-[carboxylase] + AMP + 2 H+ in the cytosol. Biotinyl-5'-AMP:apo-[carboxylase] ligase (AMP-forming) (EC 6.3.4.10, 6.3.4.11, 6.3.4.15), encoded by lfr:LC40_0228.

Phenylpropanoid biosynthesis
- beta-D-Glucosyl-2-coumarinate + H2O ⇌ 2-Coumarinate + beta-D-Glucose in the cytosol. Beta-D-Glucosyl-2-Coumarinate Glucohydrolase (EC 3.2.1.21), encoded by noa:BKM31_32915 or now:GBF35_11770.

Valine, leucine and isoleucine biosynthesis
- Pyruvate + H+ + 2-Oxobutyrate ⇌ CO2 + 2-Aceto-2-hydroxybutanoate in the cytosol. Acetolactate Synthase (EC 2.2.1.6), encoded by lff:LBFF_1126.
- 2 Pyruvate + H+ → CO2 + (2S)-2-hydroxy-2-methyl-3-oxobutanoate in the cytosol. (S)-2-acetolactate pyruvate-lyase (carboxylating) (EC 2.2.1.6, 4.1.3.18), encoded by lff:LBFF_1126.

Aminoacyl-tRNA biosynthesis
- Glu-tRNA(Gln) + H2O + ATP + L-Glutamine ⇌ Gln-tRNA(Gln) + ADP + Phosphate + L-Glutamate + H+ in the cytosol. Glu-Trna(Gln):L-Glutamine Amido-Ligase(Adp-Forming) (EC 6.3.5.7), encoded by tba:TERMP_00398 or lfr:LC40_0945 or lfe:LAF_1473 or lfr:LC40_0944.
- Asn-tRNA(Asn) + ADP + Phosphate + L-Glutamate + 2 H+ ⇌ Asp-tRNA(Asn) + H2O + ATP + L-Glutamine in the cytosol. Asp-tRNA(Asn):L-glutamine amido-ligase (ADP-forming) (EC 6.3.5.6), encoded by lfr:LC40_0945 or lfe:LAF_1473 or lfr:LC40_0944.

ribose phosphorylation
- Ribose ⇌ beta-D-Ribofuranose in the cytosol. D-Ribose Pyranase (EC 5.-.-.-, 5.4.99.-, 5.4.99.62), encoded by lfe:LAF_1737.

Lipopolysaccharide biosynthesis
- UDP-2,3-bis(3-hydroxytetradecanoyl)glucosamine + H2O → Lipid X + 2 H+ + UMP in the cytosol. Udp-2,3-Diacylglucosamine Pyrophosphatase (EC 3.6.1.54), encoded by laci:CW733_13325.
- UDP-2,3-bis(3-hydroxytetradecanoyl)glucosamine + Lipid X ⇌ Lipid A disaccharide + UDP in the cytosol. Udp-2,3-Bis(3-Hydroxytetradecanoyl)Glucosamine:2,3-Bis-(3-Hydroxytetradecanoyl)-Alpha-D-Glucosaminyl-1-Phosphate 2,3-Bis(3-Hydroxytetradecanoyl)-Glucosaminyltransferase (EC 2.4.1.182), encoded by bacc:BRDCF_p905.

superpathway of cytosolic glycolysis (plants), pyruvate dehydrogenase and TCA cycle
- NAD + CoA + 2-Oxoglutarate ⇌ NADH + CO2 + Succinyl-CoA in the cytosol. 2-Oxoglutarate dehydrogenase complex (EC 1.2.1.M9, 1.2.4.2, 1.8.1.4), encoded by lfe:LAF_1137.

Butirosin and neomycin biosynthesis
- NAD + FMNH2 ⇌ NADH + FMN + H+ in the cytosol. FMNH2:NAD+ oxidoreductase (EC 1.5.1.-, 1.5.1.29, 1.5.1.39), encoded by ldb:Ldb2060 or ag:BAE07058.
- NADPH + FMN + H+ ⇌ NADP + FMNH2 in the cytosol. FMN reductase (EC 1.5.1.-, 1.5.1.29, 1.5.1.38), encoded by lff:LBFF_0190 or ag:BAE07058.

acetyl-CoA fermentation to butanoate II
- 3-Hydroxybutanoyl-CoA + NADP ⇌ NADPH + H+ + Acetoacetyl-CoA in the cytosol. (S)-3-Hydroxybutanoyl-CoA:NADP+ oxidoreductase (EC 1.1.1.157, 1.1.1.36), encoded by lfr:LC40_0650.

glycerol degradation V
- Glycerone + Phosphoenolpyruvate → Pyruvate + Glycerone-phosphate in the cytosol. Phosphoenolpyruvate:glycerone phosphotransferase (EC 2.7.1.121), encoded by rle:RL1751 or cai:Caci_1098 or ara:Arad_7536 or lne:FZC33_06400.

Sphingolipid metabolism
- Digalactosylceramide + H2O ⇌ beta D-Galactose + Cerebroside in the cytosol. Digalactosylceramide galactohydrolase (EC 3.2.1.22), encoded by lff:LBFF_1977.
- LacCer + H2O ⇌ Glucocerebroside + alpha-D-Galactose in the cytosol. R06099 (EC 3.2.1.23), encoded by lfe:LAF_0248 or lfr:LC40_0186.

base-degraded thiamine salvage
- NH3 + Toxopyrimidine → (4-amino-2-methylpyrimidin-5-yl)methanaminium + H2O + H+ in the cytosol. 4-amino-5-aminomethyl-2-methylpyrimidine aminohydrolase (EC 3.5.99.2), encoded by lfe:LAF_0359.

trehalose degradation I (low osmolarity)
- H2O + Trehalose 6-phosphate ⇌ beta-D-Glucose + beta-D-Glucose 6-phosphate in the cytosol. R06113 (EC 3.2.1.122, 3.2.1.93), encoded by elp:P12B_c3817.

citrate lyase activation
- ATP + Dephospho-CoA ⇌ 2'-(5''-triphosphoribosyl)-3'-dephospho-CoA + Adenine in the cytosol. Atp:3'-Dephospho-Coa 5-Triphosphoribosyltransferase (EC 2.4.2.52, 2.7.8.25), encoded by lff:LBFF_1724 or lff:LBFF_1031.

C5-Branched dibasic acid metabolism
- cis-Aconitate + H+ → Itaconate + CO2 in the cytosol. cis-Aconitate carboxy-lyase (EC 4.1.1.6), encoded by bpdz:BBN53_18000.

lactose degradation II
- 3-Ketolactose + H2O ⇌ 3-Keto-beta-D-galactose + beta-D-Glucose in the cytosol. 3-Ketolactose Hydrolase (EC 3.2.1.23), encoded by lfe:LAF_0248 or lfr:LC40_0186.

N-Glycan biosynthesis
- GDP-mannose + Dolichyl phosphate + H+ ⇌ Dolichyl phosphate D-mannose + GDP in the cytosol. GDPmannose:dolichyl-phosphate O-beta-D-mannosyltransferase (EC 2.4.1.83), encoded by mag:amb1082 or ial:IALB_0745.

Phosphonate and phosphinate metabolism
- Demethylphosphinothricin + Acetyl-CoA ⇌ N-Adpt + CoA + H+ in the cytosol. acetyl-CoA:demethylphosphinothricin N-acetyltransferase (EC 2.3.1.-, 2.3.1.183), encoded by pmob:HG718_07830.

Carbon fixation pathways in prokaryotes
- NADP + Propionyl-CoA ⇌ Acrylyl-CoA + NADPH + H+ in the cytosol. Propanoyl-Coa:Nadp+ 2-Oxidoreductase, Nucleus (EC 1.3.1.-, 1.3.1.84), encoded by ccx:COCOR_03605.

Ascorbate and aldarate metabolism
- L-Galactose + NAD ⇌ L-Galactono-1,4-lactone + NADH + H+ in the cytosol. L-Galactose:Nad+ 1-Oxidoreductase (EC 1.1.1.122, 1.1.1.316), encoded by palb:EJC50_05875.

cyanate degradation
- H+ + H2CO3 ⇌ H2O + CO2 in the cytosol. Carbonic acid hydro-lyase (EC 4.2.1.1), encoded by ase:ACPL_6843 or lde:LDBND_0418.

unsaturated, even numbered fatty acid beta-oxidation
- 3-Hydroxybutanoyl-CoA ⇌ H2O + Crotonyl-CoA in the cytosol. Atech2 (EC 4.2.1.119, 4.2.1.17, 4.2.1.55), encoded by dex:HWD60_13890.

Glycosphingolipid biosynthesis - ganglio series
- GM2 + H2O ⇌ N-Acetyl-beta-D-galactosamine + GM3 in the cytosol. N-Acetyl-D-galactosaminyl-(N-acetylneuraminyl)-D-galactosyl-D- glucosylceramide N-acetylhexosaminohydrolase (EC 3.2.1.52), encoded by gdj:Gdia_1396.

enterobacterial common antigen biosynthesis
- UDP-N-acetylglucosamine + Undecaprenylphosphate ⇌ Undecaprenyl diphospho N-acetyl-glucosamine + UMP in the cytosol. Udp-N-Acetyl-D-Glucosamine:Undecaprenyl-Phosphate N-Acetyl-D-Glucosamine Phosphotransferase (EC 2.7.8.33), no gene assigned.

nitrate reduction I (denitrification)
- Nitrate [extracellular] + Nitrite [extracellular] ⇌ Nitrite [cytosol] + Nitrate [cytosol]. nitrate transport in via nitrite antiport, no gene assigned.

rubber biosynthesis
- Isopentenyldiphosphate + Farnesyldiphosphate → trans,trans,cis-Geranylgeranyl diphosphate + PPi + H+ in the cytosol. Farnesyl Diphosphate:Isopentenyl Diphosphate Farnesyl Cistransferase (EC 2.5.1.-), no gene assigned.

assimilatory sulfate reduction II
- 3 H2O + H2S + 6 Oxidized-ferredoxins ⇌ 6 H+ + Sulfite + 6 Reduced-ferredoxins in the cytosol. SULFITE-REDUCTASE-FERREDOXIN-RXN (EC 1.8.7.1), no gene assigned.

Bisphenol degradation
- 4-Hydroxyphenylacetate + H2O ⇌ Quinol + Acetate in the cytosol. aryl-ester hydrolase (EC 3.1.1.-, 3.1.1.2), no gene assigned.

L-methionine biosynthesis IV (archaea)
- 3 H+ + H2S + L-Aspartate4-semialdehyde + 2 Reduced-ferredoxins ⇌ H2O + Homocysteine + 2 Oxidized-ferredoxins in the cytosol. rxn41427_c (EC 2.8.1.m), no gene assigned.

indole-3-acetate degradation
- NADH-P-OR-NOP + O2 + 3 H+ + Anthranilate ⇌ NAD(P)+ + CO2 + NH3 + Catechol in the cytosol. Anthranilate Hydroxylase (EC 1.14.12.1), no gene assigned.

iron reduction and absorption
- 2 Fe2+ [extracellular] ⇌ 2 Fe2+ [cytosol]. RXN-9458.ce, no gene assigned.

L-lysine biosynthesis I
- Pyruvate + L-Aspartate4-semialdehyde → Dihydrodipicolinate + 2 H2O + H+ in the cytosol. L-Aspartate-4-Semialdehyde Hydro-Lyase (Adding Pyruvate And Cyclizing) (EC 4.2.1.52), no gene assigned.

poly(ribitol phosphate) wall teichoic acid biosynthesis I (B. subtilis)
- Undecaprenyl diphospho N-acetyl-glucosamine + UDP-N-acetyl-D-mannosamine ⇌ N-Acetyl-beta-D-mannosaminyl-1,4-N-acetyl-D- glucosaminyldiphosphoundecaprenol + UDP in the cytosol. Udp-N-Acetyl-D-Mannosamine:N-Acetyl-Beta-D-Glucosaminyldiphosphoundecaprenol Beta-1,4-N-Acetylmannosaminyltransferase (EC 2.4.1.187), no gene assigned.

capsaicin biosynthesis
- Isobutyryl-CoA + 9 NADPH + 8 H+ + 2 Malonyl-acyl-carrierprotein- ⇌ (E)-8-methyl-6-nonenoate + 5 H2O + 9 NADP + CoA + 2 ACP in the cytosol. rxn41088_c, no gene assigned.
- 3 H2O + H+ + Isobutyryl-CoA + 2 Malonyl-acyl-carrierprotein- ⇌ 4 O2 + CoA + 2 ACP + (E)-8-methyl-6-nonenoate in the cytosol. RXN-8926, no gene assigned.

4-aminophenol degradation
- H2O + H+ + p-Aminophenol ⇌ NH3 + Quinol in the cytosol. benzene-1,4-diol synthase (EC 3.5.4.-), no gene assigned.

pyoverdine I biosynthesis
- 2 N5-formyl-N5-hydroxy-L-ornithine + L-2,4-Diaminobutyrate + L-Glutamate + L-Lysine + L-Arginine + 2 L-Serine + L-Tyrosine + 2 L-Threonine ⇌ ferribactin + 12 H2O in the cytosol. RXN-11126, no gene assigned.
- 11 ATP + L-Glutamate + L-Lysine + L-Arginine + 2 L-Serine + L-Tyrosine + 2 L-Threonine + L-2,4-Diaminobutyrate + 2 N5-formyl-N5-hydroxy-L-ornithine ⇌ H2O + 11 PPi + 11 AMP + 22 H+ + ferribactin in the cytosol. rxn42091_c, no gene assigned.

hydrogen production I
- NAD + 2 H2 + 2 Oxidized-ferredoxins ⇌ NADH + 3 H+ + 2 Reduced-ferredoxins in the cytosol. bifurcating [FeFe] hydrogenase (EC 1.12.1.4), no gene assigned.

nitrogen fixation II (flavodoxin)
- N2 + 6 Reduced-flavodoxins + H2O + ATP + 7 H+ ⇌ 6 Oxidized-flavodoxins + ADP + Phosphate + 2 NH3 in the cytosol. Reduced Flavodoxin:Dinitrogen Oxidoreductase (Atp-Hydrolysing) (EC 1.19.6.1), no gene assigned.

nitrite-dependent anaerobic methane oxidation
- 2 NO ⇌ O2 + N2 in the cytosol. R09996, no gene assigned.

1,3-propanediol biosynthesis (engineered)
- D-Glucose [extracellular] + H+ [extracellular] ⇌ D-Glucose [cytosol] + H+ [cytosol]. D-glucose transport in via proton symport, no gene assigned.